Biosynthesis of secondary metabolites - Veillonella dispar (part 2 of 2)
KEGG pathway vdn01110
Organism: Veillonella dispar (Prokaryotes > Bacteria > other Bacillota > Veillonella)
The steps and any description are KEGG's general ones. This genome's genes are matched to them by orthology.

## Pantothenate biosynthesis, valine/L-aspartate => pantothenate (module M00119, partly present)
(4) New starting compound: L-Aspartate <=> beta-Alanine. L-Aspartate <=> beta-Alanine + CO2 (R00489, EC 4.1.1.11). Catalysed by aspartate 1-decarboxylase: panD (NCTC11831_01014).
(5) (R)-Pantoate + beta-Alanine <=> Pantothenate. ATP + (R)-Pantoate + beta-Alanine <=> AMP + Diphosphate + Pantothenate (R02473, EC 6.3.2.1). Catalysed by pantoate--beta-alanine ligase: panC (NCTC11831_01013).

## Further reactions
  Acetyl-CoA <=> Acetoacetyl-CoA. 2 Acetyl-CoA <=> CoA + Acetoacetyl-CoA (R00238, EC 2.3.1.9). Catalysed by acetyl-CoA C-acetyltransferase: paaJ (NCTC11831_01287).
  2-Phosphoglycolate <=> Glycolate. 2-Phosphoglycolate + H2O <=> Glycolate + Orthophosphate (R01334, EC 3.1.3.18). Catalysed by phosphoglycolate phosphatase: gph (NCTC11831_00733), NCTC11831_00870.
  Hydrogen peroxide <=> Oxygen. 2 Hydrogen peroxide <=> Oxygen + 2 H2O (R00009, EC 1.11.1.6). Catalysed by catalase: katA (NCTC11831_01910).
  Glyoxylate + L-Glutamate <=> 2-Oxoglutarate + Glycine. Glycine + 2-Oxoglutarate <=> Glyoxylate + L-Glutamate (R00372, EC 2.6.1.-). Catalysed by 2-aminoadipate transaminase: lysN (NCTC11831_01200).
  Glycine <=> L-Serine. 5,10-Methylenetetrahydrofolate + Glycine + H2O <=> Tetrahydrofolate + L-Serine (R00945, EC 2.1.2.1). Catalysed by glycine hydroxymethyltransferase: glyA (NCTC11831_00800).
  Hydroxypyruvate <=> D-Glycerate. D-Glycerate + NAD+ <=> Hydroxypyruvate + NADH + H+ (R01388, EC 1.1.1.26). Catalysed by glyoxylate reductase: ghrB (NCTC11831_00597).
  2-Methoxy-6-all-trans-polyprenyl-1,4-benzoquinol <=> 5-Methoxy-2-methyl-3-(all-trans-polyprenyl)benzene-1,4-diol. S-Adenosyl-L-methionine + 2-Methoxy-6-all-trans-polyprenyl-1,4-benzoquinol <=> S-Adenosyl-L-homocysteine + 5-Methoxy-2-methyl-3-(all-trans-polyprenyl)benzene-1,4-diol (R09737, EC 2.1.1.201). Catalysed by demethylmenaquinone methyltransferase / 2-methoxy-6-polyprenyl-1,4-benzoquinol methylase: ubiE.
  Anthraniloyl-CoA <=> 2-Methylquinolin-4-ol. Anthraniloyl-CoA + 2 Malonyl-CoA <=> 2-Methylquinolin-4-ol + 3 CO2 + 3 CoA (R12049, EC 2.3.1.-). Catalysed by acyl carrier protein: acpP (NCTC11831_01237).
  Indoleglycerol phosphate <=> Indole. Indoleglycerol phosphate <=> Indole + D-Glyceraldehyde 3-phosphate (R02340, EC 4.2.1.20). Catalysed by tryptophan synthase alpha chain: trpA; tryptophan synthase beta chain: trpB.
  L-Methionine <=> S-Adenosyl-L-methionine. Orthophosphate + Diphosphate + S-Adenosyl-L-methionine <=> ATP + L-Methionine + H2O (R00177, EC 2.5.1.6). Catalysed by S-adenosylmethionine synthetase: metK (NCTC11831_01100).
  Prephenate <=> L-Arogenate. Oxaloacetate + L-Arogenate <=> L-Aspartate + Prephenate (R01731, EC 2.6.1.57). Catalysed by aromatic-amino-acid transaminase: aspC_2.
  Fe-coproporphyrin III <=> Heme. Fe-coproporphyrin III + 2 Hydrogen peroxide <=> Heme + 2 CO2 + 4 H2O (R11522, EC 1.3.98.5). Catalysed by hydrogen peroxide-dependent heme synthase: NCTC11831_00206.
  L-Arogenate <=> L-Phenylalanine. L-Arogenate <=> L-Phenylalanine + H2O + CO2 (R00691, EC 4.2.1.51). Catalysed by chorismate mutase / prephenate dehydratase: pheA.
  trans,trans-Farnesyl diphosphate <=> di-trans,poly-cis-Undecaprenyl diphosphate. trans,trans-Farnesyl diphosphate + 8 Isopentenyl diphosphate <=> di-trans,poly-cis-Undecaprenyl diphosphate + 8 Diphosphate (R06447, EC 2.5.1.31). Catalysed by undecaprenyl diphosphate synthase: uppS (NCTC11831_01084).
  Acyl-carrier protein + Malonyl-CoA <=> Malonyl-[acyl-carrier protein]. Malonyl-CoA + Acyl-carrier protein <=> CoA + Malonyl-[acyl-carrier protein] (R01626, EC 2.3.1.39). Catalysed by [acyl-carrier-protein] S-malonyltransferase: fabD (NCTC11831_01239).
  Acetaldehyde <=> Acetate. Acetaldehyde + NAD+ + H2O <=> Acetate + NADH + H+ (R00710, EC 1.2.1.3). Catalysed by aldehyde dehydrogenase (NAD+): aldA (NCTC11831_01493).
  Malonyl-CoA <=> Dodecanoyl-[acyl-carrier protein]. Malonyl-CoA + Acetyl-CoA <=> Dodecanoyl-[acyl-carrier protein] (R11671). Catalysed by 3-oxoacyl-[acyl-carrier protein] reductase: fabG_2 (NCTC11831_01238); [acyl-carrier-protein] S-malonyltransferase: fabD.
  L-Aspartate <=> Oxaloacetate. L-Aspartate + 2-Oxoglutarate <=> Oxaloacetate + L-Glutamate (R00355, EC 2.6.1.1). Catalysed by aspartate aminotransferase: aspC_1.
  Oxaloacetate <=> Phosphoenolpyruvate. ATP + Oxaloacetate <=> ADP + Phosphoenolpyruvate + CO2 (R00341, EC 4.1.1.49). Catalysed by phosphoenolpyruvate carboxykinase (ATP): NCTC11831_00194.
  Pyruvate <=> Phosphoenolpyruvate. ATP + Pyruvate + H2O <=> AMP + Phosphoenolpyruvate + Orthophosphate (R00199, EC 2.7.9.2). Catalysed by pyruvate, water dikinase: ppsA (NCTC11831_00834).
  Pyruvate <=> Phosphoenolpyruvate. ATP + Pyruvate <=> ADP + Phosphoenolpyruvate (R00200, EC 2.7.1.40). Catalysed by pyruvate kinase: pyk (NCTC11831_01515).
  Pyruvate <=> Acetyl-CoA. 2 Reduced ferredoxin + Acetyl-CoA + CO2 + 2 H+ <=> 2 Oxidized ferredoxin + Pyruvate + CoA (R01196, EC 1.2.7.1, 1.2.7.11). Catalysed by 2-oxoglutarate/2-oxoacid ferredoxin oxidoreductase subunit alpha: porA_2 (NCTC11831_01579); 2-oxoglutarate/2-oxoacid ferredoxin oxidoreductase subunit beta: porB (NCTC11831_01578); pyruvate-ferredoxin/flavodoxin oxidoreductase: porA_1 (NCTC11831_01501).
  L-Tyrosine <=> 3-(4-Hydroxyphenyl)pyruvate. L-Tyrosine + 2-Oxoglutarate <=> 3-(4-Hydroxyphenyl)pyruvate + L-Glutamate (R00734, EC 2.6.1.1, 2.6.1.57, 2.6.1.9). Catalysed by aspartate aminotransferase: aspC_1; histidinol-phosphate aminotransferase: hisC; aromatic-amino-acid transaminase: aspC_2.
  Dimethylallyl diphosphate <=> tRNA containing 6-isopentenyladenosine. Dimethylallyl diphosphate + tRNA adenine <=> Diphosphate + tRNA containing 6-isopentenyladenosine (R01122, EC 2.5.1.75). Catalysed by tRNA dimethylallyltransferase: miaA (NCTC11831_01072).
  Dimethylallyl diphosphate <=> 1-Hydroxy-2-methyl-2-butenyl 4-diphosphate. Dimethylallyl diphosphate + 2 Oxidized ferredoxin + H2O <=> 1-Hydroxy-2-methyl-2-butenyl 4-diphosphate + 2 Reduced ferredoxin + 2 H+ (R08210, EC 1.17.7.4). Catalysed by 4-hydroxy-3-methylbut-2-en-1-yl diphosphate reductase: ispH.
  2-Oxoglutarate <=> Succinyl-CoA. 2 Reduced ferredoxin + Succinyl-CoA + CO2 + 2 H+ <=> 2 Oxidized ferredoxin + 2-Oxoglutarate + CoA (R01197, EC 1.2.7.11, 1.2.7.3). Catalysed by 2-oxoglutarate/2-oxoacid ferredoxin oxidoreductase subunit alpha: porA_2; 2-oxoglutarate/2-oxoacid ferredoxin oxidoreductase subunit beta: porB.
  L-Glutamate <=> 2-Oxoglutarate. 2 L-Glutamate + NADP+ <=> L-Glutamine + 2-Oxoglutarate + NADPH + H+ (R00114, EC 1.4.1.13). Catalysed by glutamate synthase (NADPH) large chain: gltB (NCTC11831_01804); glutamate synthase (NADPH) small chain: gltD (NCTC11831_01882).
  L-Glutamate <=> L-Glutamyl 5-phosphate. ATP + L-Glutamate <=> ADP + L-Glutamyl 5-phosphate (R00239, EC 2.7.2.11). Catalysed by glutamate 5-kinase: proB (NCTC11831_01138).
  N-Acetyl-L-glutamate <=> N-Acetyl-L-glutamate 5-phosphate. ATP + N-Acetyl-L-glutamate <=> ADP + N-Acetyl-L-glutamate 5-phosphate (R02649, EC 2.7.2.8). Catalysed by acetylglutamate kinase: argB (NCTC11831_00516).
  Uroporphyrinogen I <=> Coproporphyrinogen I. Uroporphyrinogen I <=> Coproporphyrinogen I + 4 CO2 (R04972, EC 4.1.1.37). Catalysed by uroporphyrinogen decarboxylase: hemE.
  Coproporphyrinogen III <=> Coproporphyrin III. Coproporphyrinogen III + 3 Oxygen <=> Coproporphyrin III + 3 Hydrogen peroxide (R04178, EC 1.3.3.15). Catalysed by protoporphyrinogen/coproporphyrinogen III oxidase: hemY.
  3-Phospho-D-glycerate <=> 3-Phospho-D-glyceroyl phosphate. ATP + 3-Phospho-D-glycerate <=> ADP + 3-Phospho-D-glyceroyl phosphate (R01512, EC 2.7.2.3). Catalysed by phosphoglycerate kinase: pgk (NCTC11831_00804).
  L-Serine <=> Pyruvate. L-Serine <=> Pyruvate + Ammonia (R00220, EC 4.3.1.17, 4.3.1.19). Catalysed by L-serine dehydratase: sdhA_1 (NCTC11831_01646), sdhB (NCTC11831_01647); threonine dehydratase: tdcB (NCTC11831_01547).
  L-Serine <=> O-Phospho-L-serine. O-Phospho-L-serine + H2O <=> L-Serine + Orthophosphate (R00582, EC 3.1.3.3). Catalysed by phosphoserine phosphatase: cobC (NCTC11831_01035).
  L-Cystathionine <=> L-Homocysteine. L-Cystathionine + H2O <=> L-Homocysteine + Ammonia + Pyruvate (R01286, EC 4.4.1.13). Catalysed by cysteine-S-conjugate beta-lyase: patB_1 (NCTC11831_00253), patB_2 (NCTC11831_01883).
  L-Homocysteine <=> L-Methionine. 5-Methyltetrahydrofolate + L-Homocysteine <=> Tetrahydrofolate + L-Methionine (R00946, EC 2.1.1.13). Catalysed by 5-methyltetrahydrofolate--homocysteine methyltransferase: metH (NCTC11831_02009).
  2-(2'-Methylthio)ethylmalic acid <=> 3-(2'-Methylthio)ethylmalic acid (R08620, EC 4.2.1.170). Catalysed by 3-isopropylmalate/(R)-2-methylmalate dehydratase large subunit: dmdA.
  2-Oxo-5-methylthiopentanoic acid <=> Homomethionine. 2-Oxo-5-methylthiopentanoic acid + L-Amino acid <=> Homomethionine + 2-Oxo acid (R08622, EC 2.6.1.-). Catalysed by branched-chain amino acid aminotransferase: ilvE.
  L-Homocysteine <=> L-Methionine. S-Methyl-L-methionine + L-Homocysteine <=> 2 L-Methionine (R11063, EC 2.1.1.10). Catalysed by homocysteine S-methyltransferase: mmuM (NCTC11831_00340).
  2-Phospho-D-glycerate <=> Phosphoenolpyruvate. 2-Phospho-D-glycerate <=> Phosphoenolpyruvate + H2O (R00658, EC 4.2.1.11). Catalysed by enolase 1/2/3: eno (NCTC11831_00807).
  2-Phospho-D-glycerate <=> 3-Phospho-D-glycerate (R01518, EC 5.4.2.12). Catalysed by 2,3-bisphosphoglycerate-independent phosphoglycerate mutase: gpmI (NCTC11831_00806).
  Ammonia <=> Carbamoyl phosphate. ATP + Ammonia + HCO3- <=> ADP + Carbamoyl phosphate + H2O (R00150, EC 2.7.2.2). Catalysed by carbamate kinase: arcC1 (NCTC11831_00606).
  Ammonia <=> L-Glutamine. L-Glutamine + H2O <=> L-Glutamate + Ammonia (R00256, EC 6.3.5.5). Catalysed by carbamoyl-phosphate synthase large subunit: carB; carbamoyl-phosphate synthase small subunit: carA.
  L-Proline <=> (S)-1-Pyrroline-5-carboxylate. L-Proline + NAD+ <=> (S)-1-Pyrroline-5-carboxylate + NADH + H+ (R01248, EC 1.5.1.2). Catalysed by pyrroline-5-carboxylate reductase: proC (NCTC11831_01535).
  L-Proline <=> (S)-1-Pyrroline-5-carboxylate. L-Proline + NADP+ <=> (S)-1-Pyrroline-5-carboxylate + NADPH + H+ (R01251, EC 1.5.1.2). Catalysed by pyrroline-5-carboxylate reductase: proC.
  Links D-Glyceraldehyde and D-Glycerate. D-Glyceraldehyde + NAD+ + H2O <=> D-Glycerate + NADH + H+ (R01752, EC 1.2.1.3). Catalysed by aldehyde dehydrogenase (NAD+): aldA.
  CDP-diacylglycerol <=> Phosphatidylserine. CDP-diacylglycerol + L-Serine <=> CMP + Phosphatidylserine (R01800, EC 2.7.8.8). Catalysed by CDP-diacylglycerol---serine O-phosphatidyltransferase: NCTC11831_00844.
  Phosphatidylserine <=> Phosphatidylethanolamine. Phosphatidylserine <=> Phosphatidylethanolamine + CO2 (R02055, EC 4.1.1.65). Catalysed by phosphatidylserine decarboxylase: NCTC11831_00843.
  Phosphatidate <=> CDP-diacylglycerol. CTP + Phosphatidate <=> Diphosphate + CDP-diacylglycerol (R01799, EC 2.7.7.41). Catalysed by phosphatidate cytidylyltransferase: cdsA (NCTC11831_01083).
  Phosphatidate <=> 1-Acyl-sn-glycerol 3-phosphate. Phosphatidate + CoA <=> 1-Acyl-sn-glycerol 3-phosphate + Acyl-CoA (R02241, EC 2.3.1.51). Catalysed by 1-acyl-sn-glycerol-3-phosphate acyltransferase: plsC (NCTC11831_01116).
  1,2-Diacyl-sn-glycerol <=> Phosphatidate. ATP + 1,2-Diacyl-sn-glycerol <=> ADP + Phosphatidate (R02240, EC 2.7.1.107). Catalysed by diacylglycerol kinase (ATP): NCTC11831_01838.
  ADP <=> ATP. ATP + NDP <=> ADP + Nucleoside triphosphate (R00331, EC 2.7.4.6). Catalysed by nucleoside-diphosphate kinase: ndkA (NCTC11831_01044).
  L-Glutamate 5-semialdehyde <=> L-Glutamyl 5-phosphate. L-Glutamate 5-semialdehyde + Orthophosphate + NADP+ <=> L-Glutamyl 5-phosphate + NADPH + H+ (R03313, EC 1.2.1.41). Catalysed by glutamate-5-semialdehyde dehydrogenase: proA (NCTC11831_01137).
  N-Acetyl-L-glutamate 5-semialdehyde <=> N-Acetyl-L-glutamate 5-phosphate. N-Acetyl-L-glutamate 5-semialdehyde + Orthophosphate + NADP+ <=> N-Acetyl-L-glutamate 5-phosphate + NADPH + H+ (R03443, EC 1.2.1.38). Catalysed by N-acetyl-gamma-glutamyl-phosphate reductase: argC (NCTC11831_00515).
  L-Ornithine <=> Putrescine. L-Ornithine <=> Putrescine + CO2 (R00670, EC 4.1.1.17). Catalysed by ornithine decarboxylase: speC (NCTC11831_01429).
  S-Adenosylmethioninamine + Putrescine <=> Spermidine. S-Adenosylmethioninamine + Putrescine <=> 5'-Methylthioadenosine + Spermidine (R01920, EC 2.5.1.16). Catalysed by spermidine synthase: speE (NCTC11831_01478).
  sn-Glycerol 3-phosphate <=> Glycerone phosphate. sn-Glycerol 3-phosphate + NAD+ <=> Glycerone phosphate + NADH + H+ (R00842, EC 1.1.1.94). Catalysed by glycerol-3-phosphate dehydrogenase (NAD(P)+): gpsA (NCTC11831_01112).
  sn-Glycerol 3-phosphate <=> Glycerone phosphate. sn-Glycerol 3-phosphate + NADP+ <=> Glycerone phosphate + NADPH + H+ (R00844, EC 1.1.1.94). Catalysed by glycerol-3-phosphate dehydrogenase (NAD(P)+): gpsA.
  sn-Glycerol 3-phosphate <=> 1-Acyl-sn-glycerol 3-phosphate. Acyl phosphate + sn-Glycerol 3-phosphate <=> 1-Acyl-sn-glycerol 3-phosphate + Orthophosphate (R12241, EC 2.3.1.275). Catalysed by acyl phosphate:glycerol-3-phosphate acyltransferase: plsY (NCTC11831_01113).
  D-Ribulose 5-phosphate <=> D-Xylulose 5-phosphate (R01529, EC 5.1.3.1). Catalysed by ribulose-phosphate 3-epimerase: rpe (NCTC11831_01090).
  2-Polyprenyl-6-methoxy-1,4-benzoquinone <=> 2-Polyprenyl-3-methyl-6-methoxy-1,4-benzoquinone. 2-Polyprenyl-6-methoxy-1,4-benzoquinone + S-Adenosyl-L-methionine <=> 2-Polyprenyl-3-methyl-6-methoxy-1,4-benzoquinone + S-Adenosyl-L-homocysteine (R08774). Catalysed by demethylmenaquinone methyltransferase / 2-methoxy-6-polyprenyl-1,4-benzoquinol methylase: ubiE.
  D-Fructose 6-phosphate <=> D-Fructose 1,6-bisphosphate. ATP + D-Fructose 6-phosphate <=> ADP + D-Fructose 1,6-bisphosphate (R00756, EC 2.7.1.11). Catalysed by 6-phosphofructokinase 1: pfkA (NCTC11831_00821).
  D-Fructose 1,6-bisphosphate <=> Glycerone phosphate + D-Glyceraldehyde 3-phosphate (R01068, EC 4.1.2.13). Catalysed by fructose-bisphosphate aldolase, class II: fba (NCTC11831_00742).
  D-Glyceraldehyde 3-phosphate <=> Glycerone phosphate (R01015, EC 5.3.1.1). Catalysed by triosephosphate isomerase (TIM): tpiA (NCTC11831_00805).
  D-Glyceraldehyde 3-phosphate <=> 3-Phospho-D-glyceroyl phosphate. D-Glyceraldehyde 3-phosphate + Orthophosphate + NAD+ <=> 3-Phospho-D-glyceroyl phosphate + NADH + H+ (R01061, EC 1.2.1.12). Catalysed by glyceraldehyde 3-phosphate dehydrogenase (phosphorylating): gap (NCTC11831_00803).
  D-Glyceraldehyde 3-phosphate + D-Fructose 6-phosphate <=> D-Erythrose 4-phosphate + D-Xylulose 5-phosphate. D-Fructose 6-phosphate + D-Glyceraldehyde 3-phosphate <=> D-Erythrose 4-phosphate + D-Xylulose 5-phosphate (R01067, EC 2.2.1.1). Catalysed by transketolase: dxs_2 (NCTC11831_01145), tktA (NCTC11831_01146).
  D-Glyceraldehyde 3-phosphate + Sedoheptulose 7-phosphate <=> D-Xylulose 5-phosphate + D-Ribose 5-phosphate. Sedoheptulose 7-phosphate + D-Glyceraldehyde 3-phosphate <=> D-Ribose 5-phosphate + D-Xylulose 5-phosphate (R01641, EC 2.2.1.1). Catalysed by transketolase: dxs_2, tktA.
  D-Ribose 5-phosphate <=> 5-Phospho-alpha-D-ribose 1-diphosphate. ATP + D-Ribose 5-phosphate <=> AMP + 5-Phospho-alpha-D-ribose 1-diphosphate (R01049, EC 2.7.6.1). Catalysed by ribose-phosphate pyrophosphokinase: prs (NCTC11831_01330).
  D-Ribose 5-phosphate <=> D-Ribulose 5-phosphate (R01056, EC 5.3.1.6). Catalysed by ribose 5-phosphate isomerase B: rpiB (NCTC11831_00799).
  D-Glyceraldehyde 3-phosphate + Sedoheptulose 7-phosphate <=> D-Erythrose 4-phosphate + D-Fructose 6-phosphate. Sedoheptulose 7-phosphate + D-Glyceraldehyde 3-phosphate <=> D-Erythrose 4-phosphate + D-Fructose 6-phosphate (R08575, EC 2.2.1.2). Catalysed by transaldolase: tal (NCTC11831_01425).
  D-Fructose 6-phosphate <=> D-Fructose 1,6-bisphosphate. D-Fructose 1,6-bisphosphate + H2O <=> D-Fructose 6-phosphate + Orthophosphate (R00762, EC 3.1.3.11). Catalysed by fructose-1,6-bisphosphatase II: glpX (NCTC11831_01424).
  L-2-Aminoadipate <=> 2-Oxoadipate. L-2-Aminoadipate + 2-Oxoglutarate <=> 2-Oxoadipate + L-Glutamate (R01939, EC 2.6.1.39). Catalysed by 2-aminoadipate transaminase: lysN.
  Indole <=> L-Tryptophan. L-Serine + Indole <=> L-Tryptophan + H2O (R00674, EC 4.2.1.20). Catalysed by tryptophan synthase alpha chain: trpA; tryptophan synthase beta chain: trpB.
  S-Adenosyl-L-methionine <=> S-Adenosylmethioninamine. S-Adenosyl-L-methionine + H+ <=> S-Adenosylmethioninamine + CO2 (R00178, EC 4.1.1.50). Catalysed by S-adenosylmethionine decarboxylase: speD (NCTC11831_00425).
  meso-2,6-Diaminoheptanedioate <=> L-2-Amino-6-oxoheptanedioate. meso-2,6-Diaminoheptanedioate + NADP+ + H2O <=> L-2-Amino-6-oxoheptanedioate + Ammonia + NADPH + H+ (R02755, EC 1.4.1.16). Catalysed by diaminopimelate dehydrogenase: ddh (NCTC11831_00315).
  L-Arginine <=> Agmatine. L-Arginine <=> Agmatine + CO2 (R00566, EC 4.1.1.19). Catalysed by arginine decarboxylase: speA (NCTC11831_01328).
  Prephenate <=> 3-(4-Hydroxyphenyl)pyruvate. Prephenate + NAD+ <=> 3-(4-Hydroxyphenyl)pyruvate + CO2 + NADH + H+ (R01728, EC 1.3.1.12). Catalysed by prephenate dehydrogenase: tyrC (NCTC11831_01574).
  (S)-Malate <=> Fumarate. (S)-Malate <=> Fumarate + H2O (R01082, EC 4.2.1.2). Catalysed by fumarate hydratase subunit alpha: ttdA_2 (NCTC11831_01653); fumarate hydratase subunit beta: fumB (NCTC11831_01652); fumarate hydratase, class II: fumC (NCTC11831_01824).
  D-Glucose 1-phosphate <=> alpha-D-Glucose 6-phosphate (R00959, EC 5.4.2.2). Catalysed by phosphoglucomutase: pgm (NCTC11831_01672).
  alpha-D-Glucose 6-phosphate <=> beta-D-Glucose 6-phosphate (R02739, EC 5.3.1.9). Catalysed by glucose-6-phosphate isomerase: pgi (NCTC11831_01280).
  D-Glucono-1,5-lactone 6-phosphate <=> 6-Phospho-D-gluconate. D-Glucono-1,5-lactone 6-phosphate + H2O <=> 6-Phospho-D-gluconate (R02035, EC 3.1.1.31). Catalysed by 6-phosphogluconolactonase: pgl (NCTC11831_01554).
  alpha-D-Glucose 6-phosphate <=> beta-D-Fructose 6-phosphate (R02740, EC 5.3.1.9). Catalysed by glucose-6-phosphate isomerase: pgi.
  alpha-D-Glucose 6-phosphate <=> D-Fructose 6-phosphate (R13199, EC 5.3.1.9). Catalysed by glucose-6-phosphate isomerase: pgi.
  D-Glucose 1-phosphate <=> D-Glucose 6-phosphate (R08639, EC 5.4.2.2). Catalysed by phosphoglucomutase: pgm.
  D-Glucose 6-phosphate <=> D-Fructose 6-phosphate (R00771, EC 5.3.1.9). Catalysed by glucose-6-phosphate isomerase: pgi.
  L-Homoserine <=> O-Succinyl-L-homoserine. Succinyl-CoA + L-Homoserine <=> CoA + O-Succinyl-L-homoserine (R01777, EC 2.3.1.46). Catalysed by homoserine O-succinyltransferase/O-acetyltransferase: metA (NCTC11831_00254).
  O-Succinyl-L-homoserine <=> Succinate + L-Cystathionine. O-Succinyl-L-homoserine + L-Cysteine <=> L-Cystathionine + Succinate (R03260, EC 2.5.1.48). Catalysed by cystathionine gamma-synthase: metB (NCTC11831_00252).
  Succinate <=> Fumarate. Quinone + Succinate <=> Hydroquinone + Fumarate (R02164, EC 1.3.5.1). Catalysed by succinate dehydrogenase iron-sulfur subunit: frdB (NCTC11831_01868); succinate dehydrogenase cytochrome b subunit: NCTC11831_01867.
  Succinate <=> Succinyl-CoA. Succinyl-CoA + Acetate <=> Acetyl-CoA + Succinate (R10343, EC 2.8.3.18). Catalysed by succinyl-CoA:acetate CoA-transferase: scpC (NCTC11831_00626).
  L-Threonine <=> 2-Oxobutanoate. L-Threonine <=> 2-Oxobutanoate + Ammonia (R00996, EC 4.3.1.19). Catalysed by threonine dehydratase: tdcB.
  Penicillin <=> Penicilloic acid. Penicillin + H2O <=> Penicilloic acid (R06363, EC 3.5.2.6). Catalysed by beta-lactamase class A: NCTC11831_01454.
  Fe-coproporphyrin III <=> Coproporphyrin III. Fe-coproporphyrin III + 2 H+ <=> Coproporphyrin III + Fe2+ (R11329, EC 4.99.1.9). Catalysed by protoporphyrin/coproporphyrin ferrochelatase: hemH.
  Aminofructose 6-phosphate <=> Iminoerythrose 4-phosphate. Aminofructose 6-phosphate + D-Ribose 5-phosphate <=> Iminoerythrose 4-phosphate + Sedoheptulose 7-phosphate (R06590, EC 2.2.1.1). Catalysed by transketolase: dxs_2, tktA.
  AMP <=> ADP. ATP + AMP <=> 2 ADP (R00127, EC 2.7.4.3). Catalysed by adenylate kinase: adk (NCTC11831_01591).
  IMP <=> 1-(5'-Phosphoribosyl)-5-formamido-4-imidazolecarboxamide. IMP + H2O <=> 1-(5'-Phosphoribosyl)-5-formamido-4-imidazolecarboxamide (R01127, EC 3.5.4.10). Catalysed by phosphoribosylaminoimidazolecarboxamide formyltransferase / IMP cyclohydrolase: purH (NCTC11831_00353).
  IMP <=> Xanthosine 5'-phosphate. IMP + NAD+ + H2O <=> Xanthosine 5'-phosphate + NADH + H+ (R01130, EC 1.1.1.205). Catalysed by IMP dehydrogenase: guaB (NCTC11831_00841).
  Xanthosine 5'-phosphate <=> Xanthine. Xanthosine 5'-phosphate + Diphosphate <=> Xanthine + 5-Phospho-alpha-D-ribose 1-diphosphate (R02142, EC 2.4.2.22, 2.4.2.8). Catalysed by hypoxanthine phosphoribosyltransferase: hpt (NCTC11831_01437); xanthine phosphoribosyltransferase: xpt (NCTC11831_00345).
  Xanthosine 5'-phosphate <=> Xanthosine. Xanthosine 5'-phosphate + H2O <=> Xanthosine + Orthophosphate (R02719, EC 3.1.3.5). Catalysed by 5'/3'-nucleotidase: surE (NCTC11831_00846).
  L-Asparagine <=> L-Aspartate. L-Asparagine + H2O <=> L-Aspartate + Ammonia (R00485, EC 3.5.1.1). Catalysed by L-asparaginase: ansA (NCTC11831_00264).
  (S)-Lactate <=> Pyruvate. (S)-Lactate + NAD+ <=> Pyruvate + NADH + H+ (R00703, EC 1.1.1.27). Catalysed by L-lactate dehydrogenase: ldhB (NCTC11831_01442).
  5-Phosphoribosylamine <=> 5-Phospho-alpha-D-ribose 1-diphosphate. 5-Phosphoribosylamine + Diphosphate + L-Glutamate <=> L-Glutamine + 5-Phospho-alpha-D-ribose 1-diphosphate + H2O (R01072, EC 2.4.2.14). Catalysed by amidophosphoribosyltransferase: purF (NCTC11831_00350).
  L-Leucine <=> 4-Methyl-2-oxopentanoate. L-Leucine + 2-Oxoglutarate <=> 4-Methyl-2-oxopentanoate + L-Glutamate (R01090, EC 2.6.1.42). Catalysed by branched-chain amino acid aminotransferase: ilvE.
  Apo-[acyl-carrier protein] <=> Acyl-carrier protein. CoA + Apo-[acyl-carrier protein] <=> Adenosine 3',5'-bisphosphate + Acyl-carrier protein (R01625, EC 2.7.8.7). Catalysed by holo-[acyl-carrier protein] synthase: acpS (NCTC11831_00849).
  N-Acetylornithine <=> N-Acetyl-L-glutamate 5-semialdehyde. N-Acetylornithine + 2-Oxoglutarate <=> N-Acetyl-L-glutamate 5-semialdehyde + L-Glutamate (R02283, EC 2.6.1.11). Catalysed by acetylornithine/N-succinyldiaminopimelate aminotransferase: argD (NCTC11831_00517).
  5-Phosphoribosylamine <=> 5'-Phosphoribosylglycinamide. ATP + 5-Phosphoribosylamine + Glycine <=> ADP + Orthophosphate + 5'-Phosphoribosylglycinamide (R04144, EC 6.3.4.13). Catalysed by phosphoribosylamine---glycine ligase: purD (NCTC11831_00354).
  5'-Phosphoribosylglycinamide <=> 5'-Phosphoribosyl-N-formylglycinamide. 10-Formyltetrahydrofolate + 5'-Phosphoribosylglycinamide <=> Tetrahydrofolate + 5'-Phosphoribosyl-N-formylglycinamide (R04325, EC 2.1.2.2). Catalysed by phosphoribosylglycinamide formyltransferase 1: purN (NCTC11831_00352).
  5'-Phosphoribosyl-N-formylglycinamide <=> 2-(Formamido)-N1-(5'-phosphoribosyl)acetamidine. ATP + 5'-Phosphoribosyl-N-formylglycinamide + L-Glutamine + H2O <=> ADP + Orthophosphate + 2-(Formamido)-N1-(5'-phosphoribosyl)acetamidine + L-Glutamate (R04463, EC 6.3.5.3). Catalysed by phosphoribosylformylglycinamidine synthase: purL (NCTC11831_00343).
  2-(Formamido)-N1-(5'-phosphoribosyl)acetamidine <=> Aminoimidazole ribotide. ATP + 2-(Formamido)-N1-(5'-phosphoribosyl)acetamidine <=> ADP + Orthophosphate + Aminoimidazole ribotide (R04208, EC 6.3.3.1). Catalysed by phosphoribosylformylglycinamidine cyclo-ligase: purM (NCTC11831_00351).
  5-Carboxyamino-1-(5-phospho-D-ribosyl)imidazole <=> 1-(5-Phospho-D-ribosyl)-5-amino-4-imidazolecarboxylate (R07405, EC 5.4.99.18). Catalysed by 5-(carboxyamino)imidazole ribonucleotide mutase: purE (NCTC11831_00348).
  1-(5-Phospho-D-ribosyl)-5-amino-4-imidazolecarboxylate <=> 1-(5'-Phosphoribosyl)-5-amino-4-(N-succinocarboxamide)-imidazole. ATP + 1-(5-Phospho-D-ribosyl)-5-amino-4-imidazolecarboxylate + L-Aspartate <=> ADP + Orthophosphate + 1-(5'-Phosphoribosyl)-5-amino-4-(N-succinocarboxamide)-imidazole (R04591, EC 6.3.2.6). Catalysed by phosphoribosylaminoimidazole-succinocarboxamide synthase: purC (NCTC11831_00349).
  1-(5'-Phosphoribosyl)-5-amino-4-(N-succinocarboxamide)-imidazole <=> 1-(5'-Phosphoribosyl)-5-amino-4-imidazolecarboxamide. 1-(5'-Phosphoribosyl)-5-amino-4-(N-succinocarboxamide)-imidazole <=> Fumarate + 1-(5'-Phosphoribosyl)-5-amino-4-imidazolecarboxamide (R04559, EC 4.3.2.2). Catalysed by adenylosuccinate lyase: purB (NCTC11831_01916).
  1-(5'-Phosphoribosyl)-5-amino-4-imidazolecarboxamide <=> 1-(5'-Phosphoribosyl)-5-formamido-4-imidazolecarboxamide. 10-Formyltetrahydrofolate + 1-(5'-Phosphoribosyl)-5-amino-4-imidazolecarboxamide <=> Tetrahydrofolate + 1-(5'-Phosphoribosyl)-5-formamido-4-imidazolecarboxamide (R04560, EC 2.1.2.3). Catalysed by phosphoribosylaminoimidazolecarboxamide formyltransferase / IMP cyclohydrolase: purH.
  2-Octaprenyl-6-methoxy-1,4-benzoquinone <=> 2-Octaprenyl-3-methyl-6-methoxy-1,4-benzoquinone. 2-Octaprenyl-6-methoxy-1,4-benzoquinone + S-Adenosyl-L-methionine <=> 2-Octaprenyl-3-methyl-6-methoxy-1,4-benzoquinone + S-Adenosyl-L-homocysteine (R04990). Catalysed by demethylmenaquinone methyltransferase / 2-methoxy-6-polyprenyl-1,4-benzoquinol methylase: ubiE.
  UDP-glucose <=> D-Glucose 1-phosphate. UTP + D-Glucose 1-phosphate <=> Diphosphate + UDP-glucose (R00289, EC 2.7.7.9). Catalysed by UTP--glucose-1-phosphate uridylyltransferase: gtaB (NCTC11831_01290).

## Other genes on the map
  plsX (NCTC11831_01242): Phosphate acyltransferase [K03621; EC 2.3.1.274]

## Modules complete in this genome
  Lysine biosynthesis, DAP aminotransferase pathway, aspartate => lysine (M00527)
  Valine/isoleucine biosynthesis, pyruvate => valine / 2-oxobutanoate => isoleucine (M00019)
  Cysteine biosynthesis, serine => cysteine (M00021)
  Tryptophan biosynthesis, chorismate => tryptophan (M00023)
  Phenylalanine biosynthesis, chorismate => phenylpyruvate => phenylalanine (M00024)
  Riboflavin biosynthesis, plants and bacteria, GTP => riboflavin/FMN/FAD (M00125)
  Histidine biosynthesis, PRPP => histidine (M00026)
  Menaquinone biosynthesis, chorismate (+ polyprenyl-PP) => menaquinol (M00116)
  Threonine biosynthesis, aspartate => homoserine => threonine (M00018)
  Leucine biosynthesis, 2-oxoisovalerate => 2-oxoisocaproate (M00432)
